Organism: Homo sapiens
Category: Metabolic

Description:
A triglyceride (TG, triacylglycerol, TAG, or triacylglyceride) is an ester derived from glycerol and three fatty acids. Triglycerides are the main constituents of body fat in humans and other animals, as well as vegetable fat. They are also present in the blood to enable the bidirectional transference of adipose fat and blood glucose from the liver, and are a major component of human skin oils. (Wikipedia) De novo biosynthesis of triglycerides is also known as the phosphatidic acid pathway, and it is mainly associated with the liver and adipose tissue. All membrane-localized enzymes are coloured dark green in the image. First, dihydroxyacetone phosphate (or glycerone phosphate) from glycolysis is used by the cytosolic enzyme glycerol-3-phosphate dehydrogenase [NAD(+)] to synthesize sn-glycerol 3-phosphate. Second, the mitochondrial outer membrane enzyme glycerol-3-phosphate acyltransferase esterifies an acyl-group to the sn-1 position of sn-glycerol 3-phosphate to form 1-acyl-sn-glycerol 3-phosphate (lysophosphatidic acid or LPA). The next three steps are localized to the endoplasmic reticulum membrane. The enzyme 1-acyl-sn-glycerol-3-phosphate acyltransferase converts LPA into phosphatidic acid (1,2-diacyl-sn-glycerol 3-phosphate) by esterifying an acyl-group to the sn-2 position of the glycerol backbone. Next, magnesium-dependent phosphatidate phosphatase catalyzes the conversion of phosphatidic acid into diacylglycerol. Last, the enzyme diacylglycerol O-acyltransferase synthesizes triacylglycerol from diacylglycerol and a fatty acyl-CoA.

Reactions:
1. NADH + Dihydroxyacetone phosphate + Hydrogen Ion => NAD + Glycerol 3-phosphate; enzyme: Glycerol-3-phosphate dehydrogenase [NAD(+)], cytoplasmic (GPD1)
2. Eicosanoyl-CoA + Glycerol 3-phosphate => Coenzyme A + LPA(20:0/0:0); enzyme: Glycerol-3-phosphate acyltransferase 1, mitochondrial (GPAM)
3. LPA(20:0/0:0) + Erucoyl-CoA => Coenzyme A + PA(20:0/22:1(13Z)); enzyme: 1-acyl-sn-glycerol-3-phosphate acyltransferase alpha (AGPAT1)
4. Water + PA(20:0/22:1(13Z)) => DG(20:0/22:1(13Z)/0:0) + Phosphate; enzyme: Phosphatidate phosphatase LPIN1 (LPIN1)
5. Eicosapentaenoyl-CoA + DG(20:0/22:1(13Z)/0:0) => Coenzyme A + TG(20:0/22:1(13Z)/20:5(5Z,8Z,11Z,14Z,17Z)); enzyme: Diacylglycerol O-acyltransferase 1 (DGAT1)

Linked pathways:
Glycolysis via Dihydroxyacetone phosphate

Proteins:
Glycerol-3-phosphate acyltransferase 1, mitochondrial (GPAM, Q9HCL2); Glycerol-3-phosphate dehydrogenase [NAD(+)], cytoplasmic (GPD1, P21695); 1-acyl-sn-glycerol-3-phosphate acyltransferase alpha (AGPAT1, Q99943); Diacylglycerol O-acyltransferase 1 (DGAT1, O75907); Phosphatidate phosphatase LPIN1 (LPIN1, Q14693)

Metabolites:
Coenzyme A; DG(20:0/22:1(13Z)/0:0); Dihydroxyacetone phosphate; Eicosanoyl-CoA; Eicosapentaenoyl-CoA; Erucoyl-CoA; Glycerol 3-phosphate; Hydrogen Ion; LPA(20:0/0:0); NAD; NADH; PA(20:0/22:1(13Z)); Phosphate; TG(20:0/22:1(13Z)/20:5(5Z,8Z,11Z,14Z,17Z)); Water

References:
PMID 18238778, PMID 21873652, PMID 16214399, PMID 8944226, PMID 24549054, PMID 7772607, PMID 14702039, PMID 17974005

Pathway: De Novo Triacylglycerol Biosynthesis TG(20:0/22:1(13Z)/20:5(5Z,8Z,11Z,14Z,17Z)) (SMP0019177, PW020052)